AGORA2 Campylobacter jejuni subsp jejuni RB922: Nucleotide interconversion
Organism: Campylobacter jejuni subsp jejuni RB922
45 reactions and 26 genes.

reaction | equation | compartment | EC | gene rule | PMID
Adenylate Kinase | AMP + ATP <-> 2 ADP | cytosol | 2.7.4.3 | CJMHH2_RS00900 or WP_002858481.1 | -
adenylate kinase (Inorganic triphosphate) | AMP + triphosphate(5-) <-> ADP + Diphosphate | cytosol | 2.7.4.3 | CJMHH2_RS00900 or WP_002858481.1 | -
Adenosine Kinase | Adenosine + ATP -> ADP + AMP + H+ | cytosol | 2.7.1.20, 2.7.1.74 | WP_002851523.1 or CJMHH2_RS00085 | -
Adenylosuccinate Synthase | L-aspartate + GTP + IMP -> N6-(1,2-Dicarboxyethyl)-AMP + GDP + 2 H+ + phosphate | cytosol | 6.3.4.4 | WP_002851458.1 or CJMHH2_RS06675 | -
3, 5-Bisphosphate Nucleotidase | H2O + adenosine 3,5-bismonophosphate(4-) -> AMP + phosphate | cytosol | 3.1.3.7, 3.1.3.97 | CJMHH2_RS00255 | -
Cytidylate Kinase (CMP) | ATP + CMP <-> ADP + CDP | cytosol | 2.7.4.14, 2.7.4.25 | - | -
Nucleoside-Diphosphate Kinase (ATP:CDP) | ATP + CDP <-> ADP + CTP | cytosol | 2.7.4.6 | CJMHH2_RS03585 or WP_002858685.1 | -
dCTP deaminase | CTP + H2O + H+ -> Ammonium + UTP | cytosol | 3.5.4.13 | WP_002854086.1 or CJMHH2_RS04740 | -
CTP Synthase (NH3) | ATP + Ammonium + UTP -> ADP + CTP + 2 H+ + phosphate | cytosol | 6.3.4.2 | CJMHH2_RS08630 or WP_002852200.1 | -
Nucleoside-Diphosphate Kinase (ATP:UDP) | ATP + UDP <-> ADP + UTP | cytosol | 2.7.4.6 | CJMHH2_RS03585 or WP_002858685.1 | -
Ribonucleoside-Diphosphate Reductase (CDP) | CDP + Reduced thioredoxin -> dCDP + H2O + Oxidized thioredoxin | cytosol | 1.17.4.1 | CJMHH2_RS04560 | -
Nucleoside-Diphosphate Kinase (ATP:dCDP) | ATP + dCDP <-> ADP + dCTP | cytosol | 2.7.4.6 | CJMHH2_RS03585 or WP_002858685.1 | -
dCTP deaminase | dCTP + H2O + H+ -> dUTP + Ammonium | cytosol | 3.5.4.13 | WP_002854086.1 or CJMHH2_RS04740 | -
Nucleoside-Diphosphate Kinase (ATP:dUDP) | ATP + dUDP <-> ADP + dUTP | cytosol | 2.7.4.6 | CJMHH2_RS03585 or WP_002858685.1 | -
Deoxyguanylate Kinase (dGMP:ATP) | ATP + dGMP <-> ADP + dGDP | cytosol | 2.7.4.12, 2.7.4.13, 2.7.4.8 | (WP_002852746.1 or CJMHH2_RS09830) or (WP_002852746.1 or CJMHH2_RS09830) | -
Nucleoside-Diphosphate Kinase (ATP:dGDP) | ATP + dGDP <-> ADP + dGTP | cytosol | 2.7.4.6 | CJMHH2_RS03585 or WP_002858685.1 | -
Deoxyuridine Kinase (ATP:Deoxyuridine) | ATP + Deoxyuridine -> ADP + dUMP + H+ | cytosol | 2.7.1.145, 2.7.1.21 | WP_002864208.1 | -
Thymidylate Synthase | dUMP + 5,10-Methylenetetrahydrofolate -> 7,8-Dihydrofolate + dTMP | cytosol | 2.1.1.45 | - | -
DTMP Kinase | ATP + dTMP -> ADP + dTDP | cytosol | 2.7.4.12, 2.7.4.13, 2.7.4.9 | WP_002852526.1 or CJMHH2_RS02225 | -
Nucleoside-Diphosphate Kinase (ATP:dTDP) | ATP + dTDP <-> ADP + dTTP | cytosol | 2.7.4.6 | CJMHH2_RS03585 or WP_002858685.1 | -
ATP:dUMP Phosphotransferase | ATP + dUMP <-> ADP + dUDP | cytosol | 3.2.1.18 | CJMHH2_RS09830 or WP_002852746.1 | -
Deoxyuridine Phosphorylase | Deoxyuridine + phosphate <-> 2-Deoxy-D-ribose 1-phosphate + uracil | cytosol | 2.4.2.1, 2.4.2.2, 2.4.2.3, 2.4.2.4 | WP_002853142.1 | -
Guanosine ribohydrolase | Guanosine + H2O -> Guanine + D-ribose | cytosol | 3.2.2.1 | CJMHH2_RS03545 | -
IMP Dehydrogenase | H2O + IMP + NAD+ -> H+ + NADH + Xanthosine 5-phosphate | cytosol | 1.1.1.205 | CJMHH2_RS02895 or WP_002856408.1 | -
GMP Synthase | ATP + L-glutamine + H2O + Xanthosine 5-phosphate -> AMP + L-glutamate + GMP + 2 H+ + Diphosphate | cytosol | 6.3.5.2 | - | -
Guanylate Kinase (GMP:ATP) | ATP + GMP <-> ADP + GDP | cytosol | 2.7.4.8 | (WP_002852746.1 or CJMHH2_RS09830) or (WP_002852746.1 or CJMHH2_RS09830) | -
guanylate kinase (GMPdATP) | dATP + GMP <-> dADP + GDP | cytosol | 2.7.4.8 | CJMHH2_RS09830 or WP_002852746.1 | -
Nucleoside-Diphosphate Kinase (ATP:dADP) | ATP + dADP <-> ADP + dATP | cytosol | 2.7.4.6 | CJMHH2_RS03585 or WP_002858685.1 | -
ATP:AMP Phosphotransferase Ec:2.7.4.11 | ATP + dAMP(2-) <-> ADP + dADP | cytosol | 2.7.4.11 | WP_002858481.1 or CJMHH2_RS00900 | -
Inosine hydrolase | H2O + Inosine -> Hypoxanthine + D-ribose | cytosol | 3.2.2.8 | CJMHH2_RS03545 | -
Nucleoside-Diphosphate Kinase (ATP:GDP) | ATP + GDP <-> ADP + GTP | cytosol | 2.7.4.6 | CJMHH2_RS03585 or WP_002858685.1 | -
Nucleoside-Diphosphate Kinase (ATP:DIDP) | ATP + dIDP <-> ADP + dITP(4-) | cytosol | 2.7.4.6 | WP_002858685.1 | -
Nucleoside-Diphosphate Kinase (ATP:IDP) | ATP + IDP(3-) <-> ADP + ITP(3-) | cytosol | 2.7.4.6 | CJMHH2_RS03585 or WP_002858685.1 | -
ATP:nucleoside-phosphate phosphotransferase | ATP + Nucleoside phosphate <-> ADP + Nucleoside diphosphate | cytosol | - | CJMHH2_RS09830 or WP_002852746.1 | -
Purine-Nucleoside Phosphorylase (Adenosine) | Adenosine + phosphate <-> Adenine + alpha-D-Ribose 1-phosphate | cytosol | 2.4.2.1 | WP_002853142.1 | -
Purine-Nucleoside Phosphorylase (Xanthosine) | phosphate + xanthosine <-> alpha-D-Ribose 1-phosphate + Xanthine | cytosol | 2.4.2.-, 2.4.2.1 | WP_002853142.1 | -
Ribonucleoside-Diphosphate Reductase (ADP) | ADP + Reduced thioredoxin -> dADP + H2O + Oxidized thioredoxin | cytosol | 1.17.4.1 | CJMHH2_RS04560 | -
Ribonucleoside-Diphosphate Reductase (GDP) | GDP + Reduced thioredoxin -> dGDP + H2O + Oxidized thioredoxin | cytosol | 1.17.4.1 | CJMHH2_RS04560 | -
Ribonucleoside-Diphosphate Reductase (UDP) | Reduced thioredoxin + UDP -> dUDP + H2O + Oxidized thioredoxin | cytosol | 1.17.4.1 | CJMHH2_RS04560 | -
Sulfate Adenylyltransferase | ATP + H+ + sulfate -> 5-adenylyl sulfate(2-) + Diphosphate | cytosol | 2.7.7.4 | WP_002881429.1 | -
Adenylyl-Sulfate Kinase | 5-adenylyl sulfate(2-) + ATP -> ADP + H+ + Phosphoadenosine phosphosulfate | cytosol | 2.7.1.25 | CJMHH2_RS09440 | -
Thymidine Kinase (ATP:Thymidine) | ATP + Thymidine -> ADP + dTMP + H+ | cytosol | 2.7.1.145, 2.7.1.21 | WP_002864208.1 | -
UMP Kinase | ATP + UMP <-> ADP + UDP | cytosol | 2.7.4.14, 2.7.4.22, 2.7.4.4 | (CJMHH2_RS00900 or WP_002858481.1) or (CJMHH2_RS09830 or WP_002852746.1) | -
Guanosine Aminohydrolase | Guanosine + H2O + H+ <-> Ammonium + xanthosine | cytosol | 3.5.4.15 | CJMHH2_RS01880 | -
Xanthosine hydrolase | H2O + xanthosine -> D-ribose + Xanthine | cytosol | 3.2.2.8 | CJMHH2_RS03545 | -

Genes: CJMHH2_RS00900, WP_002858481.1, WP_002851523.1, CJMHH2_RS00085, CJMHH2_RS09440, WP_002851458.1, CJMHH2_RS06675, CJMHH2_RS00255, CJMHH2_RS08630, WP_002852200.1, WP_002854086.1, CJMHH2_RS04740, WP_002852746.1, CJMHH2_RS09830, WP_002852526.1, CJMHH2_RS02225, WP_002864208.1, WP_002853142.1, CJMHH2_RS03545, CJMHH2_RS02895, WP_002856408.1, CJMHH2_RS03585, WP_002858685.1, CJMHH2_RS04560, WP_002881429.1, CJMHH2_RS01880